Microbial metabolism in diverse environments - Alteromonas ulvae (part 2 of 2)
KEGG pathway auv01120
Organism: Alteromonas ulvae (Prokaryotes > Bacteria > other Gammaproteobacteria > Alteromonas)
Projected from a reference pathway through KEGG orthologs, so not all of it need apply to this organism.
Only part of this genome's gene assignments is listed here.

[Further reactions]
(S)-4-Amino-5-oxopentanoate <=> 5-Aminolevulinate. 5-Aminolevulinate <=> (S)-4-Amino-5-oxopentanoate (R02272, EC 5.4.3.8). Catalysed by glutamate-1-semialdehyde 2,1-aminomutase: hemL (ACOJR9_01945).
5-Aminolevulinate <=> Porphobilinogen. 2 5-Aminolevulinate <=> Porphobilinogen + 2 H2O (R00036, EC 4.2.1.24). Catalysed by porphobilinogen synthase: hemB (ACOJR9_02305).
Porphobilinogen <=> Hydroxymethylbilane. 4 Porphobilinogen + H2O <=> Hydroxymethylbilane + 4 Ammonia (R00084, EC 2.5.1.61). Catalysed by hydroxymethylbilane synthase: hemC (ACOJR9_01015).
Hydroxymethylbilane <=> Uroporphyrinogen III. Hydroxymethylbilane <=> Uroporphyrinogen III + H2O (R03165, EC 4.2.1.75). Catalysed by uroporphyrinogen-III synthase: ACOJR9_01010.
Uroporphyrinogen III <=> Precorrin 2. 2 S-Adenosyl-L-methionine + Uroporphyrinogen III <=> 2 S-Adenosyl-L-homocysteine + Precorrin 2 (R03194, EC 2.1.1.107). Catalysed by uroporphyrin-III C-methyltransferase / precorrin-2 dehydrogenase / sirohydrochlorin ferrochelatase: cobA (ACOJR9_00535), cysG (ACOJR9_03110); uroporphyrin-III C-methyltransferase: ACOJR9_01005.
Precorrin 2 <=> Sirohydrochlorin. Precorrin 2 + NAD+ <=> Sirohydrochlorin + NADH + H+ (R03947, EC 1.3.1.76). Catalysed by uroporphyrin-III C-methyltransferase / precorrin-2 dehydrogenase / sirohydrochlorin ferrochelatase: cobA, cysG.
Isocitrate <=> Glyoxylate. Isocitrate <=> Succinate + Glyoxylate (R00479, EC 4.1.3.1). Catalysed by isocitrate/methylisocitrate lyase: ACOJR9_13365.
Isocitrate <=> 2-Oxoglutarate. Isocitrate + NAD+ <=> 2-Oxoglutarate + CO2 + NADH + H+ (R00709, EC 1.1.1.41). Catalysed by isocitrate dehydrogenase (NAD+): ACOJR9_04695.
3-Phospho-D-glycerate <=> 3-Phosphonooxypyruvate. 3-Phospho-D-glycerate + NAD+ <=> 3-Phosphonooxypyruvate + NADH + H+ (R01513, EC 1.1.1.95). Catalysed by D-3-phosphoglycerate dehydrogenase / 2-oxoglutarate reductase: serA (ACOJR9_14380).
Glycerone phosphate <=> Methylglyoxal. Glycerone phosphate <=> Methylglyoxal + Orthophosphate (R01016, EC 4.2.3.3). Catalysed by methylglyoxal synthase: ACOJR9_02145.
D-Ribose 5-phosphate <=> 5-Phospho-alpha-D-ribose 1-diphosphate. ATP + D-Ribose 5-phosphate <=> AMP + 5-Phospho-alpha-D-ribose 1-diphosphate (R01049, EC 2.7.6.1). Catalysed by ribose-phosphate pyrophosphokinase: ACOJR9_07420.
Glutaconyl-1-CoA <=> Crotonoyl-CoA. Glutaconyl-1-CoA <=> Crotonoyl-CoA + CO2 (R03028, EC 1.3.8.6, 7.2.4.5). Catalysed by carboxybiotin decarboxylase: ACOJR9_05355.
D-Lysine <=> 6-Amino-2-oxohexanoate. D-Lysine + 2-Oxo acid <=> 6-Amino-2-oxohexanoate + D-Amino acid (R02851, EC 2.6.1.21). Catalysed by D-alanine transaminase: ACOJR9_08680.
L-Serine <=> O-Acetyl-L-serine. L-Serine + Acetyl-CoA <=> O-Acetyl-L-serine + CoA (R00586, EC 2.3.1.30). Catalysed by serine O-acetyltransferase: cysE (ACOJR9_01335), cysE (ACOJR9_13240).
Hydrogen sulfide + O-Acetyl-L-serine <=> Acetate + L-Cysteine. O-Acetyl-L-serine + Hydrogen sulfide <=> L-Cysteine + Acetate (R00897, EC 2.5.1.47). Catalysed by cysteine synthase: cysK (ACOJR9_10420).
L-Serine <=> 5,10-Methylenetetrahydromethanopterin. L-Serine + 5,6,7,8-Tetrahydromethanopterin <=> 5,10-Methylenetetrahydromethanopterin + Glycine + H2O (R09099, EC 2.1.2.1). Catalysed by glycine hydroxymethyltransferase: glyA.
2-Phospho-D-glycerate <=> 3-Phospho-D-glycerate (R01518, EC 5.4.2.11). Catalysed by 2,3-bisphosphoglycerate-dependent phosphoglycerate mutase: gpmA (ACOJR9_01755).
alpha-D-Glucose 6-phosphate <=> beta-D-Fructose 6-phosphate (R02740, EC 5.3.1.9). Catalysed by glucose-6-phosphate isomerase: pgi.
Homogentisate <=> 4-Maleylacetoacetate. Homogentisate + Oxygen <=> 4-Maleylacetoacetate (R02519, EC 1.13.11.5). Catalysed by homogentisate 1,2-dioxygenase: hmgA (ACOJR9_07595).
4-Maleylacetoacetate <=> 4-Fumarylacetoacetate (R03181, EC 5.2.1.2). Catalysed by maleylacetoacetate isomerase: maiA (ACOJR9_05430).
4-Hydroxybenzoate <=> Phenol. 4-Hydroxybenzoate <=> Phenol + CO2 (R01238, EC 4.1.1.61). Catalysed by flavin prenyltransferase: ACOJR9_01390.
S-(Hydroxymethyl)glutathione <=> S-Formylglutathione. S-(Hydroxymethyl)glutathione + NAD+ <=> S-Formylglutathione + NADH + H+ (R06983, EC 1.1.1.284). Catalysed by S-(hydroxymethyl)glutathione dehydrogenase / alcohol dehydrogenase: ACOJR9_14885.
S-Formylglutathione <=> Formate. S-Formylglutathione + H2O <=> Formate + Glutathione (R00527, EC 3.1.2.12). Catalysed by S-formylglutathione hydrolase: fghA (ACOJR9_15865).
L-Aspartate 4-semialdehyde <=> (2S,4S)-4-Hydroxy-2,3,4,5-tetrahydrodipicolinate. L-Aspartate 4-semialdehyde + Pyruvate <=> (2S,4S)-4-Hydroxy-2,3,4,5-tetrahydrodipicolinate + H2O (R10147, EC 4.3.3.7). Catalysed by 4-hydroxy-tetrahydrodipicolinate synthase: dapA (ACOJR9_10285).
3-Hydroxypimeloyl-CoA <=> 3-Oxopimeloyl-CoA. 3-Hydroxypimeloyl-CoA + NAD+ <=> 3-Oxopimeloyl-CoA + NADH + H+ (R05305, EC 1.1.1.35). Catalysed by 3-hydroxyacyl-CoA dehydrogenase / enoyl-CoA hydratase / 3-hydroxybutyryl-CoA epimerase: fadJ; 3-hydroxyacyl-CoA dehydrogenase / enoyl-CoA hydratase / 3-hydroxybutyryl-CoA epimerase / enoyl-CoA isomerase: fadB; 3-hydroxyacyl-CoA dehydrogenase: ACOJR9_11225.
3-Oxopimeloyl-CoA <=> Glutaryl-CoA. 3-Oxopimeloyl-CoA + CoA <=> Glutaryl-CoA + Acetyl-CoA (R05586, EC 2.3.1.16). Catalysed by acetyl-CoA acyltransferase: fadA, fadI, ACOJR9_11220.
Xanthine <=> Urate. Xanthine + NAD+ + H2O <=> Urate + NADH + H+ (R02103, EC 1.17.1.4). Catalysed by xanthine dehydrogenase small subunit: xdhA (ACOJR9_07750); xanthine dehydrogenase large subunit: xdhB (ACOJR9_07745).
5-Hydroxyisourate <=> 5-Hydroxy-2-oxo-4-ureido-2,5-dihydro-1H-imidazole-5-carboxylate. 5-Hydroxyisourate + H2O <=> 5-Hydroxy-2-oxo-4-ureido-2,5-dihydro-1H-imidazole-5-carboxylate (R06601, EC 3.5.2.17). Catalysed by 5-hydroxyisourate hydrolase: uraH (ACOJR9_07730).
5-Hydroxy-2-oxo-4-ureido-2,5-dihydro-1H-imidazole-5-carboxylate <=> (S)-Allantoin. 5-Hydroxy-2-oxo-4-ureido-2,5-dihydro-1H-imidazole-5-carboxylate <=> (S)-Allantoin + CO2 (R06604, EC 4.1.1.97). Catalysed by 2-oxo-4-hydroxy-4-carboxy-5-ureidoimidazoline decarboxylase: uraD (ACOJR9_07735).
(S)-Allantoin <=> Allantoate. (S)-Allantoin + H2O <=> Allantoate (R02425, EC 3.5.2.5). Catalysed by allantoinase: puuE (ACOJR9_07760).
Ammonia <=> L-Glutamine. ATP + L-Glutamate + Ammonia <=> ADP + Orthophosphate + L-Glutamine (R00253, EC 6.3.1.2). Catalysed by glutamine synthetase: glnA (ACOJR9_15310).
Allantoate <=> (S)-Ureidoglycine. Allantoate + H2O <=> (S)-Ureidoglycine + Ammonia + CO2 (R02423, EC 3.5.3.9). Catalysed by allantoate deiminase: ACOJR9_07810.
Acrylic acid <=> Acrylamide. Acrylic acid + Ammonia <=> Acrylamide + H2O (R05551, EC 3.5.1.4). Catalysed by amidase: ACOJR9_07830, ACOJR9_18110.
3'-Phosphoadenylyl sulfate <=> Adenylyl sulfate. 3'-Phosphoadenylyl sulfate + H2O <=> Adenylyl sulfate + Orthophosphate (R00508, EC 3.1.3.7). Catalysed by 3'(2'), 5'-bisphosphate nucleotidase: cysQ (ACOJR9_05920), cysQ (ACOJR9_18360).
Hydrogen sulfide <=> Polysulfide. n Hydrogen sulfide + n Quinone <=> Polysulfide + n Hydroquinone (R10152, EC 1.8.5.4). Catalysed by sulfide:quinone oxidoreductase: ACOJR9_15560.
Thiosulfate <=> Sulfite. Thiosulfate + Cyanide ion <=> Sulfite + Thiocyanate (R01931, EC 2.8.1.1). Catalysed by thiosulfate/3-mercaptopyruvate sulfurtransferase: ACOJR9_10005; thiosulfate sulfurtransferase: glpE (ACOJR9_00430).
Parapyruvate <=> Pyruvate. Parapyruvate <=> 2 Pyruvate (R00008, EC 4.1.3.17). Catalysed by 4-hydroxy-4-methyl-2-oxoglutarate aldolase: ACOJR9_17375.
D-Glucose 1-phosphate <=> UDP-glucose. UTP + D-Glucose 1-phosphate <=> Diphosphate + UDP-glucose (R00289, EC 2.7.7.9). Catalysed by UTP--glucose-1-phosphate uridylyltransferase: galU (ACOJR9_04685).
UDP-glucose <=> UDP-glucuronate. UDP-glucose + H2O + 2 NAD+ <=> UDP-glucuronate + 2 NADH + 2 H+ (R00286, EC 1.1.1.22). Catalysed by UDPglucose 6-dehydrogenase: ACOJR9_16510.
4-Carboxy-4-hydroxy-2-oxoadipate <=> Pyruvate + Oxaloacetate. 4-Carboxy-4-hydroxy-2-oxoadipate <=> Oxaloacetate + Pyruvate (R00350, EC 4.1.3.17). Catalysed by 4-hydroxy-4-methyl-2-oxoglutarate aldolase: ACOJR9_17375.
O-Phospho-L-serine <=> L-Serine. O-Phospho-L-serine + H2O <=> L-Serine + Orthophosphate (R00582, EC 3.1.3.3). Catalysed by phosphoserine phosphatase: serB (ACOJR9_12785).
(R)-Lactate <=> Pyruvate. (R)-Lactate + NAD+ <=> Pyruvate + NADH + H+ (R00704, EC 1.1.1.28). Catalysed by D-lactate dehydrogenase (quinone): dld (ACOJR9_12625), dld (ACOJR9_15655); D-lactate dehydrogenase: ACOJR9_06725, ACOJR9_09490.
Ethanol <=> Acetaldehyde. Ethanol + NADP+ <=> Acetaldehyde + NADPH + H+ (R00746, EC 1.1.1.2). Catalysed by alcohol dehydrogenase (NADP+): ACOJR9_00910; alcohol/geraniol dehydrogenase (NADP+): ahr (ACOJR9_07385); alcohol dehydrogenase (NADP+): ACOJR9_07395.
Ethanol <=> Acetaldehyde. Ethanol + NAD+ <=> Acetaldehyde + NADH + H+ (R00754, EC 1.1.1.1). Catalysed by S-(hydroxymethyl)glutathione dehydrogenase / alcohol dehydrogenase: ACOJR9_14885; alcohol dehydrogenase, propanol-preferring: ACOJR9_10920.
D-Fructose 1-phosphate <=> Glycerone phosphate. D-Fructose 1-phosphate <=> Glycerone phosphate + D-Glyceraldehyde (R02568, EC 4.1.2.13). Catalysed by fructose-bisphosphate aldolase, class I: ACOJR9_03935.
alpha-D-Glucose <=> beta-D-Glucose (R01602, EC 5.1.3.3). Catalysed by aldose 1-epimerase: ACOJR9_01460.
beta-D-Glucose <=> beta-D-Glucose 6-phosphate. ATP + beta-D-Glucose <=> ADP + beta-D-Glucose 6-phosphate (R01600, EC 2.7.1.2). Catalysed by glucokinase: ACOJR9_11650.
alpha-D-Glucose <=> alpha-D-Glucose 6-phosphate. ATP + alpha-D-Glucose <=> ADP + alpha-D-Glucose 6-phosphate (R01786, EC 2.7.1.2). Catalysed by glucokinase: ACOJR9_11650.
D-Glucose 1-phosphate <=> alpha-D-Glucose 6-phosphate (R00959, EC 5.4.2.2). Catalysed by phosphoglucomutase: pgm (ACOJR9_07520).
Butanoyl-CoA <=> Crotonoyl-CoA. Butanoyl-CoA + NAD+ <=> Crotonoyl-CoA + NADH + H+ (R01171, EC 1.3.1.44). Catalysed by enoyl-[acyl-carrier protein] reductase / trans-2-enoyl-CoA reductase (NAD+): fabV (ACOJR9_16150).
Pyridoxamine <=> Pyridoxal. Pyridoxamine + H2O + Oxygen <=> Pyridoxal + Ammonia + Hydrogen peroxide (R01710, EC 1.4.3.5). Catalysed by pyridoxamine 5'-phosphate oxidase: ACOJR9_08565, pdxH (ACOJR9_12800).
Pyridoxine <=> Pyridoxal. Pyridoxine + Oxygen <=> Pyridoxal + Hydrogen peroxide (R01711, EC 1.4.3.5). Catalysed by pyridoxamine 5'-phosphate oxidase: ACOJR9_08565, pdxH.
L-Homoserine <=> O-Phospho-L-homoserine. ATP + L-Homoserine <=> ADP + O-Phospho-L-homoserine (R01771, EC 2.7.1.39). Catalysed by homoserine kinase: thrB (ACOJR9_14870).
O-Phospho-L-homoserine <=> L-Threonine. O-Phospho-L-homoserine + H2O <=> L-Threonine + Orthophosphate (R01466, EC 4.2.3.1). Catalysed by threonine synthase: thrC (ACOJR9_14865).
L-Homoserine <=> L-Aspartate 4-semialdehyde. L-Homoserine + NAD+ <=> L-Aspartate 4-semialdehyde + NADH + H+ (R01773, EC 1.1.1.3). Catalysed by bifunctional aspartokinase / homoserine dehydrogenase 1: thrA.
L-Homoserine <=> L-Aspartate 4-semialdehyde. L-Homoserine + NADP+ <=> L-Aspartate 4-semialdehyde + NADPH + H+ (R01775, EC 1.1.1.3). Catalysed by bifunctional aspartokinase / homoserine dehydrogenase 1: thrA.
L-Homoserine <=> O-Succinyl-L-homoserine. Succinyl-CoA + L-Homoserine <=> CoA + O-Succinyl-L-homoserine (R01777, EC 2.3.1.46). Catalysed by homoserine O-acetyltransferase/O-succinyltransferase: ACOJR9_07110; homoserine O-succinyltransferase/O-acetyltransferase: metA (ACOJR9_05260).
6-Hydroxyhexanoic acid <=> Adipate semialdehyde. 6-Hydroxyhexanoic acid + NADP+ <=> Adipate semialdehyde + NADPH + H+ (R05231, EC 1.1.1.2). Catalysed by alcohol dehydrogenase (NADP+): ACOJR9_00910.
N-Succinyl-LL-2,6-diaminoheptanedioate <=> LL-2,6-Diaminoheptanedioate. N-Succinyl-LL-2,6-diaminoheptanedioate + H2O <=> Succinate + LL-2,6-Diaminoheptanedioate (R02734, EC 3.5.1.18). Catalysed by succinyl-diaminopimelate desuccinylase: dapE (ACOJR9_07570).
LL-2,6-Diaminoheptanedioate <=> meso-2,6-Diaminoheptanedioate (R02735, EC 5.1.1.7). Catalysed by diaminopimelate epimerase: dapF (ACOJR9_01355).
meso-2,6-Diaminoheptanedioate <=> L-Lysine. meso-2,6-Diaminoheptanedioate <=> L-Lysine + CO2 (R00451, EC 4.1.1.20). Catalysed by diaminopimelate decarboxylase: lysA (ACOJR9_01360).
Geraniol <=> Geranial. Geraniol + NADP+ <=> Geranial + NADPH + H+ (R03581, EC 1.1.1.183). Catalysed by alcohol/geraniol dehydrogenase (NADP+): ahr.
3-Hydroxy-3-(4-methylpent-3-en-1-yl)glutaryl-CoA <=> 7-Methyl-3-oxo-6-octenoyl-CoA. 3-Hydroxy-3-(4-methylpent-3-en-1-yl)glutaryl-CoA <=> 7-Methyl-3-oxo-6-octenoyl-CoA + Acetate (R08090, EC 4.1.3.4). Catalysed by hydroxymethylglutaryl-CoA lyase: ACOJR9_08280.
7-Methyl-3-oxo-6-octenoyl-CoA <=> 5-Methylhex-4-enoyl-CoA + Acetyl-CoA. 7-Methyl-3-oxo-6-octenoyl-CoA + CoA <=> 5-Methylhex-4-enoyl-CoA + Acetyl-CoA (R08091, EC 2.3.1.16). Catalysed by acetyl-CoA acyltransferase: fadA, fadI, ACOJR9_11220.
(2E)-5-Methylhexa-2,4-dienoyl-CoA <=> 3-Hydroxy-5-methylhex-4-enoyl-CoA. (2E)-5-Methylhexa-2,4-dienoyl-CoA + H2O <=> 3-Hydroxy-5-methylhex-4-enoyl-CoA (R08093, EC 4.2.1.17). Catalysed by 3-hydroxyacyl-CoA dehydrogenase / enoyl-CoA hydratase / 3-hydroxybutyryl-CoA epimerase: fadJ; 3-hydroxyacyl-CoA dehydrogenase / enoyl-CoA hydratase / 3-hydroxybutyryl-CoA epimerase / enoyl-CoA isomerase: fadB.
3-Hydroxy-5-methylhex-4-enoyl-CoA <=> 5-Methyl-3-oxo-4-hexenoyl-CoA. 3-Hydroxy-5-methylhex-4-enoyl-CoA + NAD+ <=> 5-Methyl-3-oxo-4-hexenoyl-CoA + NADH + H+ (R08094, EC 1.1.1.35). Catalysed by 3-hydroxyacyl-CoA dehydrogenase / enoyl-CoA hydratase / 3-hydroxybutyryl-CoA epimerase: fadJ; 3-hydroxyacyl-CoA dehydrogenase / enoyl-CoA hydratase / 3-hydroxybutyryl-CoA epimerase / enoyl-CoA isomerase: fadB.
5-Methyl-3-oxo-4-hexenoyl-CoA <=> 3-Methylcrotonyl-CoA. 5-Methyl-3-oxo-4-hexenoyl-CoA + CoA <=> 3-Methylcrotonyl-CoA + Acetyl-CoA (R08095, EC 2.3.1.16). Catalysed by acetyl-CoA acyltransferase: fadA, fadI, ACOJR9_11220.
O-Phospho-L-serine <=> 3-Phosphonooxypyruvate. O-Phospho-L-serine + 2-Oxoglutarate <=> 3-Phosphonooxypyruvate + L-Glutamate (R04173, EC 2.6.1.52). Catalysed by phosphoserine aminotransferase: serC (ACOJR9_10200).
2,3,4,5-Tetrahydrodipicolinate <=> (2S,4S)-4-Hydroxy-2,3,4,5-tetrahydrodipicolinate. 2,3,4,5-Tetrahydrodipicolinate + NAD+ + H2O <=> (2S,4S)-4-Hydroxy-2,3,4,5-tetrahydrodipicolinate + NADH + H+ (R04198, EC 1.17.1.8). Catalysed by 4-hydroxy-tetrahydrodipicolinate reductase: dapB (ACOJR9_07190).
2,3,4,5-Tetrahydrodipicolinate <=> (2S,4S)-4-Hydroxy-2,3,4,5-tetrahydrodipicolinate. 2,3,4,5-Tetrahydrodipicolinate + NADP+ + H2O <=> (2S,4S)-4-Hydroxy-2,3,4,5-tetrahydrodipicolinate + NADPH + H+ (R04199, EC 1.17.1.8). Catalysed by 4-hydroxy-tetrahydrodipicolinate reductase: dapB.
2,3,4,5-Tetrahydrodipicolinate <=> N-Succinyl-2-L-amino-6-oxoheptanedioate. Succinyl-CoA + 2,3,4,5-Tetrahydrodipicolinate + H2O <=> CoA + N-Succinyl-2-L-amino-6-oxoheptanedioate (R04365, EC 2.3.1.117). Catalysed by 2,3,4,5-tetrahydropyridine-2,6-dicarboxylate N-succinyltransferase: dapD (ACOJR9_04775).
N-Succinyl-LL-2,6-diaminoheptanedioate <=> N-Succinyl-2-L-amino-6-oxoheptanedioate. N-Succinyl-LL-2,6-diaminoheptanedioate + 2-Oxoglutarate <=> N-Succinyl-2-L-amino-6-oxoheptanedioate + L-Glutamate (R04475, EC 2.6.1.17). Catalysed by acetylornithine/N-succinyldiaminopimelate aminotransferase: ACOJR9_02010.
Ethanol <=> Acetaldehyde. Ethanol + 2 Ferricytochrome c <=> 2 Ferrocytochrome c + Acetaldehyde + 2 H+ (R05198, EC 1.1.2.8). Catalysed by alcohol dehydrogenase (cytochrome c): ACOJR9_04095.
1,2-Dichloroethane <=> 2-Chloroethanol. 1,2-Dichloroethane + H2O <=> 2-Chloroethanol + Hydrochloric acid (R05284, EC 3.8.1.5). Catalysed by haloalkane dehalogenase: ACOJR9_11230.
2-Chloroethanol <=> Chloroacetaldehyde. 2-Chloroethanol + 2 Ferricytochrome c <=> Chloroacetaldehyde + 2 Ferrocytochrome c + 2 H+ (R05285, EC 1.1.2.8). Catalysed by alcohol dehydrogenase (cytochrome c): ACOJR9_04095.
Chloroacetaldehyde <=> Chloroacetic acid. Chloroacetaldehyde + NAD+ + H2O <=> Chloroacetic acid + NADH + H+ (R05286, EC 1.2.1.3). Catalysed by aldehyde dehydrogenase (NAD+): ACOJR9_02405.
Chloroacetic acid <=> Glycolate. Chloroacetic acid + H2O <=> Glycolate + Hydrochloric acid (R05287, EC 3.8.1.2). Catalysed by 2-haloacid dehalogenase: ACOJR9_01695.
trans-1,3-Dichloropropene <=> trans-3-Chloro-2-propene-1-ol. trans-1,3-Dichloropropene + H2O <=> trans-3-Chloro-2-propene-1-ol + Hydrochloric acid (R05367, EC 3.8.1.5). Catalysed by haloalkane dehalogenase: ACOJR9_11230.
trans-3-Chloro-2-propene-1-ol <=> trans-3-Chloroallyl aldehyde. trans-3-Chloro-2-propene-1-ol + NAD+ <=> trans-3-Chloroallyl aldehyde + NADH + H+ (R05233, EC 1.1.1.1). Catalysed by S-(hydroxymethyl)glutathione dehydrogenase / alcohol dehydrogenase: ACOJR9_14885; alcohol dehydrogenase, propanol-preferring: ACOJR9_10920.
trans-3-Chloroallyl aldehyde <=> trans-3-Chloroacrylic acid. trans-3-Chloroallyl aldehyde + H2O <=> trans-3-Chloroacrylic acid + 2 H+ (R05237, EC 1.2.1.3). Catalysed by aldehyde dehydrogenase (NAD+): ACOJR9_02405.
cis-1,3-Dichloropropene <=> cis-3-Chloro-2-propene-1-ol. cis-1,3-Dichloropropene + H2O <=> cis-3-Chloro-2-propene-1-ol + Hydrochloric acid (R05368, EC 3.8.1.5). Catalysed by haloalkane dehalogenase: ACOJR9_11230.
cis-3-Chloro-2-propene-1-ol <=> cis-3-Chloroallyl aldehyde. cis-3-Chloro-2-propene-1-ol + NAD+ <=> cis-3-Chloroallyl aldehyde + NADH + H+ (R05234, EC 1.1.1.1). Catalysed by S-(hydroxymethyl)glutathione dehydrogenase / alcohol dehydrogenase: ACOJR9_14885; alcohol dehydrogenase, propanol-preferring: ACOJR9_10920.
cis-3-Chloroallyl aldehyde <=> cis-3-Chloroacrylic acid. cis-3-Chloroallyl aldehyde + H2O <=> cis-3-Chloroacrylic acid + 2 H+ (R05238, EC 1.2.1.3). Catalysed by aldehyde dehydrogenase (NAD+): ACOJR9_02405.
1,3,4,6-Tetrachloro-1,4-cyclohexadiene <=> 2,4,5-Trichloro-2,5-cyclohexadiene-1-ol. 1,3,4,6-Tetrachloro-1,4-cyclohexadiene + H2O <=> 2,4,5-Trichloro-2,5-cyclohexadiene-1-ol + Hydrochloric acid (R05369, EC 3.8.1.5). Catalysed by haloalkane dehalogenase: ACOJR9_11230.
2,4,5-Trichloro-2,5-cyclohexadiene-1-ol <=> 2,5-Dichloro-2,5-cyclohexadiene-1,4-diol. 2,4,5-Trichloro-2,5-cyclohexadiene-1-ol + H2O <=> 2,5-Dichloro-2,5-cyclohexadiene-1,4-diol + Hydrochloric acid (R05370, EC 3.8.1.5). Catalysed by haloalkane dehalogenase: ACOJR9_11230.
Benzoylacetyl-CoA <=> Benzoyl-CoA. Benzoylacetyl-CoA + CoA <=> Benzoyl-CoA + Acetyl-CoA (R05506, EC 2.3.1.16). Catalysed by acetyl-CoA acyltransferase: fadA, fadI, ACOJR9_11220.
1-Hydroxymethylnaphthalene <=> 1-Naphthaldehyde. 1-Hydroxymethylnaphthalene + NAD+ <=> 1-Naphthaldehyde + NADH + H+ (R06917, EC 1.1.1.1). Catalysed by S-(hydroxymethyl)glutathione dehydrogenase / alcohol dehydrogenase: ACOJR9_14885; alcohol dehydrogenase, propanol-preferring: ACOJR9_10920.
(2-Naphthyl)methanol <=> 2-Naphthaldehyde. (2-Naphthyl)methanol + NAD+ <=> 2-Naphthaldehyde + NADH + H+ (R06927, EC 1.1.1.1). Catalysed by S-(hydroxymethyl)glutathione dehydrogenase / alcohol dehydrogenase: ACOJR9_14885; alcohol dehydrogenase, propanol-preferring: ACOJR9_10920.
2-Phenylacetamide <=> Phenylacetic acid. 2-Phenylacetamide + H2O <=> Phenylacetic acid + Ammonia (R02540, EC 3.5.1.4). Catalysed by amidase: ACOJR9_07830, ACOJR9_18110.
beta-1,2,3,4,5,6-Hexachlorocyclohexane <=> beta-2,3,4,5,6-Pentachlorocyclohexanol. beta-1,2,3,4,5,6-Hexachlorocyclohexane + H2O <=> beta-2,3,4,5,6-Pentachlorocyclohexanol + Hydrochloric acid (R07669, EC 3.8.1.5). Catalysed by haloalkane dehalogenase: ACOJR9_11230.
beta-2,3,4,5,6-Pentachlorocyclohexanol <=> beta-2,3,5,6-Tetrachloro-1,4-cyclohexanediol. beta-2,3,4,5,6-Pentachlorocyclohexanol + H2O <=> beta-2,3,5,6-Tetrachloro-1,4-cyclohexanediol + Hydrochloric acid (R07670, EC 3.8.1.5). Catalysed by haloalkane dehalogenase: ACOJR9_11230.
Benzamide <=> Benzoate. Benzamide + H2O <=> Benzoate + Ammonia (R05590, EC 3.5.1.4). Catalysed by amidase: ACOJR9_07830, ACOJR9_18110.
Nerol <=> cis-Citral. Nerol + NADP+ <=> cis-Citral + NADPH + H+ (R08083, EC 1.1.1.183). Catalysed by alcohol/geraniol dehydrogenase (NADP+): ahr.
Oxamate <=> Ammonia + Oxalate. Oxamate + H2O <=> Oxalate + Ammonia (R11617, EC 3.5.1.126). Catalysed by oxamate amidohydrolase: ACOJR9_07825.
3,24-Dioxocholest-4-en-26-oyl-CoA <=> 3-Oxochol-4-en-24-oyl-CoA. 3,24-Dioxocholest-4-en-26-oyl-CoA + CoA <=> 3-Oxochol-4-en-24-oyl-CoA + Propanoyl-CoA (R13467, EC 2.3.1.16). Catalysed by acetyl-CoA acyltransferase: fadA, fadI, ACOJR9_11220.
3,22-Dioxochol-4-en-24-oyl-CoA <=> 3-Oxopregnene-20-carboxyl-CoA. 3,22-Dioxochol-4-en-24-oyl-CoA + CoA <=> 3-Oxopregnene-20-carboxyl-CoA + Acetyl-CoA (R13471, EC 2.3.1.16). Catalysed by acetyl-CoA acyltransferase: fadA, fadI, ACOJR9_11220.
3-[(3aS,4S,5R,7aS)-5-Hydroxy-7a-methyl-1-oxooctahydro-1H-inden-4-yl]-3-oxopropanoyl-CoA <=> (3aS,4S,5R,7aS)-5-Hydroxy-7a-methyl-1-oxooctahydro-1H-indene-4-carboxyl-CoA + Acetyl-CoA. 3-[(3aS,4S,5R,7aS)-5-Hydroxy-7a-methyl-1-oxooctahydro-1H-inden-4-yl]-3-oxopropanoyl-CoA + CoA <=> (3aS,4S,5R,7aS)-5-Hydroxy-7a-methyl-1-oxooctahydro-1H-indene-4-carboxyl-CoA + Acetyl-CoA (R13479, EC 2.3.1.16). Catalysed by acetyl-CoA acyltransferase: fadA, fadI, ACOJR9_11220.
9-Carboxy-6-methyl-3,7-dioxononanoyl-CoA <=> 7-Carboxy-4-methyl-5-oxoheptanoyl-CoA. 9-Carboxy-6-methyl-3,7-dioxononanoyl-CoA + CoA <=> 7-Carboxy-4-methyl-5-oxoheptanoyl-CoA + Acetyl-CoA (R13483, EC 2.3.1.16). Catalysed by acetyl-CoA acyltransferase: fadA, fadI, ACOJR9_11220.

[Modules complete in this genome]
Pentose phosphate pathway (Pentose phosphate cycle) (M00004)
Pentose phosphate pathway, oxidative phase, glucose-6P => ribulose-5P (M00006)
Pentose phosphate pathway, non-oxidative phase, fructose-6P => ribose-5P (M00007)
Entner-Doudoroff pathway, glucose-6P => glyceraldehyde-3P + pyruvate (M00008)
Assimilatory sulfate reduction, sulfate => H2S (M00176)
Phosphate acetyltransferase-acetate kinase pathway, acetyl-CoA => acetate (M00579)
CAM (Crassulacean acid metabolism), dark (M00168)
Methylcitrate cycle (M00982)
